Sphingolipid metabolism in Propionibacterium acnes (strain KPA171202 / DSM 16379)
Subsystem of Path2Models BMID000000141310, a genome-scale metabolic model of Propionibacterium acnes (strain KPA171202 / DSM 16379). It holds 4 reactions and 6 genes.
The model assigns no subsystems; reactions are grouped by the KEGG pathway of their KEGG reaction, so a group may be only a fragment of its pathway. Arrows are two-way because the pipeline did not curate directions.

1. Digalactosylceramide galactohydrolase, EC 3.2.1.22
   H2O + lactosyl-N-acylsphingosine <=> D-galactosyl-N-acylsphingosine + D-galactopyranose  (intracellular)
   Genes: PPA2057

2. Acylneuraminyl hydrolase, EC 3.2.1.18
   H2O + GM4 <=> H(+) + N-acetylneuraminate + D-galactosyl-N-acylsphingosine  (intracellular)
   Genes: PPA0684 or PPA0685 or PPA1560

3. R06099, EC 3.2.1.23
   H2O + lactosyl-N-acylsphingosine <=> beta-D-glucosyl-(1<->1)-ceramide + D-galactopyranose  (intracellular)
   Genes: PPA1700 or PPA1819

4. UDP-galactose:beta-D-glucosyl-(1<->1)-ceramide beta-1,4-galactosyltransferase, EC 2.4.1.274, 2.4.1.275
   H(+) + UDP + lactosyl-N-acylsphingosine <=> beta-D-glucosyl-(1<->1)-ceramide + UDP-alpha-D-galactose  (intracellular)
   Genes: PPA1700 or PPA1819